Cyanoamino acid metabolism in Neisseria gonorrhoeae NG-k51.05
Subsystem of 1247414.3 (emmamglass/PATHGENN), a genome-scale metabolic model of Neisseria gonorrhoeae NG-k51.05. It holds 3 reactions and 3 genes.
The model file names no subsystems; reactions are grouped by the subsystem or pathway that their identifiers have in BiGG, VMH, KEGG or MetaCyc, so a group may be only a fragment of its pathway.
Gene identifiers with a prefix, such as ngk:NGK_0941, appear to be sequence matches in KEGG and can belong to other species.

1. (5-Glutamyl)-peptide:amino-acid 5-glutamyltransferase (rxn02791_c), EC 2.3.2.2
   L-3-Cyanoalanine + L-Glutamate ⇌ gamma-Glutamyl-beta-cyanoalanine + H2O  (cytosol)
   Genes: ngk:NGK_0941 or nmd:NMBG2136_1006

2. alpha-Aminopropiononitrile aminohydrolase (rxn15410_c), EC 3.5.5.1
   alpha-Aminopropiononitrile + 2 H2O + H+ ⇌ NH3 + D-Alanine  (cytosol)
   Genes: pse:NH8B_1273

3. gamma-Amino-gamma-cyanobutanoate aminohydrolase (rxn15274_c), EC 3.5.5.1
   4-Amino-4-cyanobutanoic acid + 2 H2O ⇌ NH3 + D-Glutamate  (cytosol)
   Genes: pse:NH8B_1273

Genes: ngk:NGK_0941, nmd:NMBG2136_1006, pse:NH8B_1273